One subsystem of KBase model GCF_000831005.1, a genome-scale metabolic model of Marinobacter salarius: 23 reactions and 19 genes.
The model file names no subsystems; reactions are grouped by the subsystem or pathway that their identifiers have in BiGG, VMH, KEGG or MetaCyc, so a group may be only a fragment of its pathway.

- NAD + 2-methyl-3-hydroxy-butyryl-CoA <-> NADH + H+ + 2-Methylacetoacetyl-CoA in the cytosol. (2S,3S)-3-hydroxy-2-methylbutanoyl-CoA:NAD+ oxidoreductase (EC 1.1.1.178, 1.1.1.35), encoded by AU15_RS05290 and AU15_RS13130.
- Acetyl-CoA + Propionyl-CoA <-> CoA + 2-Methylacetoacetyl-CoA in the cytosol. acetyl-CoA:propanoyl-CoA 2-C-acetyltransferase (EC 2.3.1.16, 2.3.1.9), encoded by AU15_RS13215 or (AU15_RS06750 and AU15_RS01370).
- Dihydrolipoamide + Isobutyryl-CoA <-> CoA + S-(2-Methylpropionyl)-dihydrolipoamide in the cytosol. 2-methylpropanoyl-CoA:enzyme N6-(dihydrolipoyl)lysine S-(2-methylpropanoyl)transferase (EC 2.3.1.168), encoded by AU15_RS03000.
- Lipoamide + 2-Methyl-1-hydroxypropyl-TPP <-> TPP + S-(2-Methylpropionyl)-dihydrolipoamide in the cytosol. rxn07431 (EC 1.2.4.4), encoded by AU15_RS03010.
- TPP + H+ + 3MOP <-> CO2 + 2-Methyl-1-hydroxybutyl-TPP in the cytosol. rxn07434 (EC 1.2.4.4), encoded by AU15_RS03010.
- Lipoamide + 2-Methyl-1-hydroxybutyl-TPP <-> TPP + S-(2-Methylbutanoyl)-dihydrolipoamide-E in the cytosol. rxn07435 (EC 1.2.4.4), encoded by AU15_RS03010.
- Lipoamide + 3-Methyl-1-hydroxybutyl-TPP <-> TPP + S-(3-Methylbutanoyl)-dihydrolipoamide-E in the cytosol. rxn07433 (EC 1.2.4.4), encoded by AU15_RS03010.
- TPP + H+ + 3-Methyl-2-oxobutanoate -> CO2 + 2-Methyl-1-hydroxypropyl-TPP in the cytosol. rxn07430 (EC 1.2.4.4), encoded by AU15_RS03010.
- TPP + H+ + 4MOP -> CO2 + 3-Methyl-1-hydroxybutyl-TPP in the cytosol. rxn07432 (EC 1.2.4.4), encoded by AU15_RS03010.
- Dihydrolipoamide + Isovaleryl-CoA <-> CoA + S-(3-Methylbutanoyl)-dihydrolipoamide-E in the cytosol. 3-methylbutanoyl-CoA:enzyme N6-(dihydrolipoyl)lysine S-(3-methylbutanoyl)transferase (EC 2.3.1.168), encoded by AU15_RS03000.
- Dihydrolipoamide + 2-Methylbutyryl-CoA <-> CoA + S-(2-Methylbutanoyl)-dihydrolipoamide-E in the cytosol. (S)-2-methylbutanoyl-CoA:enzyme N6-(dihydrolipoyl)lysine S-(2-methylbutanoyl)transferase (EC 2.3.1.168), encoded by AU15_RS03000.
- HMG-CoA <-> H2O + 3-Methylglutaconyl-CoA in the cytosol. (S)-3-Hydroxy-3-methylglutaryl-CoA hydro-lyase (trans-3-methylglutaconyl-CoA-forming) (EC 4.2.1.18), encoded by AU15_RS13110.
- ATP + H2CO3 + Dimethylacryloyl-CoA <-> ADP + Phosphate + H+ + 3-Methylglutaconyl-CoA in the cytosol. 3-Methylcrotonoyl-CoA:carbon-dioxide ligase (ADP-forming) (EC 6.4.1.4), encoded by AU15_RS13115.
- 2-Oxoglutarate + L-Isoleucine <-> L-Glutamate + 3MOP in the cytosol. L-Isoleucine:2-oxoglutarate aminotransferase (EC 2.6.1.42), encoded by AU15_RS20100.
- 2-Oxoglutarate + L-Valine <-> L-Glutamate + 3-Methyl-2-oxobutanoate in the cytosol. L-Valine:2-oxoglutarate aminotransferase (EC 2.6.1.42, 2.6.1.6), encoded by AU15_RS20100.
- 2-Oxoglutarate + L-Leucine <-> L-Glutamate + 4MOP in the cytosol. L-Leucine:2-oxoglutarate aminotransferase (EC 2.6.1.42, 2.6.1.6, 2.6.1.67), encoded by AU15_RS20100.
- H2O + NAD + L-Leucine <-> NADH + NH3 + H+ + 4MOP in the cytosol. L-leucine:NAD+ oxidoreductase(deaminating) (EC 1.4.1.9), encoded by AU15_RS06920.
- H2O + NAD + L-Valine <-> NADH + NH3 + H+ + 3-Methyl-2-oxobutanoate in the cytosol. L-Valine:NAD+ oxidoreductase(deaminating) (EC 1.4.1.-, 1.4.1.23, 1.4.1.9), encoded by AU15_RS06920.
- H2O + Methacrylyl-CoA <-> (S)-3-Hydroxyisobutyryl-CoA in the cytosol. (S)-3-Hydroxyisobutyryl-CoA hydro-lyase (EC 4.2.1.17), encoded by AU15_RS07730 and AU15_RS05290 and AU15_RS21170 and AU15_RS18790 and AU15_RS00210 and AU15_RS14510.
- H2O + (S)-3-Hydroxyisobutyryl-CoA -> CoA + H+ + 3-Hydroxyisobutyrate in the cytosol. (S)-3-Hydroxyisobutyryl-CoA hydrolase (EC 3.1.2.4), no gene assigned.
- 2-methyl-3-hydroxy-butyryl-CoA <-> H2O + Tiglyl-CoA in the cytosol. (2S,3S)-3-Hydroxy-2-methylbutanoyl-CoA hydro-liase (EC 4.2.1.17), encoded by AU15_RS14510 and AU15_RS05290 and AU15_RS21170 and AU15_RS18790 and AU15_RS00210 and AU15_RS07730.
- FADH2 + Tiglyl-CoA -> FAD + H+ + 2-Methylbutyryl-CoA in the cytosol. Branched-chain acyl-CoA dehydrogenase (EC 1.3.99.12), encoded by AU15_RS09300 or AU15_RS19775.
- L-methylmalonyl-CoA <-> Succinyl-CoA in the cytosol. (R)-Methylmalonyl-CoA CoA-carbonylmutase (EC 5.4.99.2), encoded by AU15_RS14030.

Subsystem: Valine, leucine and isoleucine degradation